One subsystem of model (SysBioChalmers/EnzymeConstrained_humanModels), a genome-scale metabolic model of Homo sapiens: 76 reactions and 13 genes.

- H2O + keratan sulfate I => 6-deoxy-L-galactose + keratan sulfate I, degradation product 1 in the extracellular. HMR_7373 (EC 3.2.1.51), encoded by FUCA2 or FUCA1.
- H2O + keratan sulfate I => 6-deoxy-L-galactose + keratan sulfate I, degradation product 1 in the lysosome. HMR_7375 (EC 3.2.1.51), encoded by FUCA2 or FUCA1.
- H2O + keratan sulfate I, degradation product 1 => [protein]-L-asparagine + keratan sulfate I, degradation product 2 in the lysosome. HMR_7376 (EC 3.5.1.26), encoded by AGA.
- H2O + keratan sulfate I, degradation product 2 => keratan sulfate I, degradation product 3 + N-acetylglucosamine in the lysosome. HMR_7377 (EC 3.2.1.96), encoded by ENGASE.
- H2O + keratan sulfate I, degradation product 3 => keratan sulfate I, degradation product 4 + N-acetylneuraminate in the lysosome. HMR_7378 (EC 3.1.6.4, 3.2.1.18, 3.2.1.23, 3.4.16.5), encoded by CTSA and GALNS and GLB1 and NEU1.
- H2O + keratan sulfate I, degradation product 4 => H+ + keratan sulfate I, degradation product 5 + sulfate in the lysosome. HMR_7379 (EC 3.1.6.4, 3.2.1.18, 3.2.1.23, 3.4.16.5), encoded by CTSA and GALNS and GLB1 and NEU1.
- 2 H2O + keratan sulfate I, degradation product 5 => 2 galactose + keratan sulfate I, degradation product 6 in the lysosome. HMR_7380 (EC 3.1.6.4, 3.2.1.18, 3.2.1.23, 3.4.16.5), encoded by CTSA and GALNS and GLB1 and NEU1.
- H2O + keratan sulfate I, degradation product 6 => H+ + keratan sulfate I, degradation product 7 + sulfate in the lysosome. HMR_7381 (EC 3.1.6.14), encoded by GNS.
- 2 H2O + keratan sulfate I, degradation product 7 => keratan sulfate I, degradation product 8 + 2 N-acetylglucosamine in the lysosome. HMR_7383 (EC 3.2.1.52), encoded by HEXB or HEXD or HEXA.
- H2O + keratan sulfate I, degradation product 8 => galactose + keratan sulfate I, degradation product 9 in the lysosome. HMR_7384 (EC 3.1.6.4, 3.2.1.18, 3.2.1.23, 3.4.16.5), encoded by CTSA and GALNS and GLB1 and NEU1.
- H2O + keratan sulfate I, degradation product 9 => H+ + keratan sulfate I, degradation product 10 + sulfate in the lysosome. HMR_7385 (EC 3.1.6.14), encoded by GNS.
- H2O + keratan sulfate I, degradation product 10 => keratan sulfate I, degradation product 11 + N-acetylglucosamine in the lysosome. HMR_7386 (EC 3.2.1.52), encoded by HEXB or HEXD or HEXA.
- H2O + keratan sulfate I, degradation product 11 => galactose + keratan sulfate I, degradation product 12 in the lysosome. HMR_7388 (EC 3.1.6.4, 3.2.1.18, 3.2.1.23, 3.4.16.5), encoded by CTSA and GALNS and GLB1 and NEU1.
- H2O + keratan sulfate I, degradation product 12 => H+ + keratan sulfate I, degradation product 13 + sulfate in the lysosome. HMR_7389 (EC 3.1.6.14), encoded by GNS.
- H2O + keratan sulfate I, degradation product 13 => keratan sulfate I, degradation product 14 + N-acetylglucosamine in the lysosome. HMR_7390 (EC 3.2.1.52), encoded by HEXB or HEXD or HEXA.
- H2O + keratan sulfate I, degradation product 14 => galactose + keratan sulfate I, degradation product 15 in the lysosome. HMR_7392 (EC 3.1.6.4, 3.2.1.18, 3.2.1.23, 3.4.16.5), encoded by CTSA and GALNS and GLB1 and NEU1.
- H2O + keratan sulfate I, degradation product 15 => H+ + keratan sulfate I, degradation product 16 + sulfate in the lysosome. HMR_7393 (EC 3.1.6.14), encoded by GNS.
- H2O + keratan sulfate I, degradation product 16 => keratan sulfate I, degradation product 17 + N-acetylglucosamine in the lysosome. HMR_7394 (EC 3.2.1.52), encoded by HEXB or HEXD or HEXA.
- H2O + keratan sulfate I, degradation product 17 => galactose + keratan sulfate I, degradation product 18 in the lysosome. HMR_7396 (EC 3.1.6.4, 3.2.1.18, 3.2.1.23, 3.4.16.5), encoded by CTSA and GALNS and GLB1 and NEU1.
- H2O + keratan sulfate I, degradation product 18 => H+ + keratan sulfate I, degradation product 19 + sulfate in the lysosome. HMR_7397 (EC 3.1.6.14), encoded by GNS.
- H2O + keratan sulfate I, degradation product 19 => keratan sulfate I, degradation product 20 + N-acetylglucosamine in the lysosome. HMR_7399 (EC 3.2.1.52), encoded by HEXB or HEXD or HEXA.
- H2O + keratan sulfate I, degradation product 20 => galactose + keratan sulfate I, degradation product 21 in the lysosome. HMR_7400 (EC 3.1.6.4, 3.2.1.18, 3.2.1.23, 3.4.16.5), encoded by CTSA and GALNS and GLB1 and NEU1.
- H2O + keratan sulfate I, degradation product 21 => H+ + keratan sulfate I, degradation product 22 + sulfate in the lysosome. HMR_7401 (EC 3.1.6.14), encoded by GNS.
- H2O + keratan sulfate I, degradation product 22 => keratan sulfate I, degradation product 23 + N-acetylglucosamine in the lysosome. HMR_7402 (EC 3.2.1.52), encoded by HEXB or HEXD or HEXA.
- H2O + keratan sulfate I, degradation product 23 => galactose + keratan sulfate I, degradation product 24 in the lysosome. HMR_7404 (EC 3.1.6.4, 3.2.1.18, 3.2.1.23, 3.4.16.5), encoded by CTSA and GALNS and GLB1 and NEU1.
- H2O + keratan sulfate I, degradation product 24 => H+ + keratan sulfate I, degradation product 25 + sulfate in the lysosome. HMR_7405 (EC 3.1.6.14), encoded by GNS.
- H2O + keratan sulfate I, degradation product 25 => keratan sulfate I, degradation product 26 + N-acetylglucosamine in the lysosome. HMR_7406 (EC 3.2.1.52), encoded by HEXB or HEXD or HEXA.
- H2O + keratan sulfate I, degradation product 26 => galactose + keratan sulfate I, degradation product 27 in the lysosome. HMR_7408 (EC 3.1.6.4, 3.2.1.18, 3.2.1.23, 3.4.16.5), encoded by CTSA and GALNS and GLB1 and NEU1.
- H2O + keratan sulfate I, degradation product 27 => H+ + keratan sulfate I, degradation product 28 + sulfate in the lysosome. HMR_7409 (EC 3.1.6.14), encoded by GNS.
- H2O + keratan sulfate I, degradation product 28 => keratan sulfate I, degradation product 29 + N-acetylglucosamine in the lysosome. HMR_7410 (EC 3.2.1.52), encoded by HEXB or HEXD or HEXA.
- H2O + keratan sulfate I, degradation product 29 => galactose + keratan sulfate I, degradation product 30 in the lysosome. HMR_7412 (EC 3.1.6.4, 3.2.1.18, 3.2.1.23, 3.4.16.5), encoded by CTSA and GALNS and GLB1 and NEU1.
- H2O + keratan sulfate I, degradation product 30 => H+ + keratan sulfate I, degradation product 31 + sulfate in the lysosome. HMR_7413 (EC 3.1.6.14), encoded by GNS.
- H2O + keratan sulfate I, degradation product 31 => keratan sulfate I, degradation product 32 + N-acetylglucosamine in the lysosome. HMR_7414 (EC 3.2.1.52), encoded by HEXB or HEXD or HEXA.
- H2O + keratan sulfate I, degradation product 32 => galactose + keratan sulfate I, degradation product 33 in the lysosome. HMR_7416 (EC 3.1.6.4, 3.2.1.18, 3.2.1.23, 3.4.16.5), encoded by CTSA and GALNS and GLB1 and NEU1.
- H2O + keratan sulfate I, degradation product 33 => H+ + keratan sulfate I, degradation product 34 + sulfate in the lysosome. HMR_7417 (EC 3.1.6.14), encoded by GNS.
- H2O + keratan sulfate I, degradation product 34 => keratan sulfate I, degradation product 35 + N-acetylglucosamine in the lysosome. HMR_7419 (EC 3.2.1.52), encoded by HEXB or HEXD or HEXA.
- H2O + keratan sulfate I, degradation product 35 => galactose + keratan sulfate I, degradation product 36 in the lysosome. HMR_7420 (EC 3.1.6.4, 3.2.1.18, 3.2.1.23, 3.4.16.5), encoded by CTSA and GALNS and GLB1 and NEU1.
- H2O + keratan sulfate I, degradation product 36 => H+ + keratan sulfate I, degradation product 37 + sulfate in the lysosome. HMR_7421 (EC 3.1.6.14), encoded by GNS.
- H2O + keratan sulfate I, degradation product 37 => keratan sulfate I, degradation product 38 + N-acetylglucosamine in the lysosome. HMR_7422 (EC 3.2.1.52), encoded by HEXB or HEXD or HEXA.
- H2O + keratan sulfate I, degradation product 38 => galactose + keratan sulfate I, degradation product 39 in the lysosome. HMR_7424 (EC 3.1.6.4, 3.2.1.18, 3.2.1.23, 3.4.16.5), encoded by CTSA and GALNS and GLB1 and NEU1.
- H2O + keratan sulfate I, degradation product 39 => keratan sulfate I, degradation product 40 + N-acetylglucosamine in the lysosome. HMR_7425 (EC 3.2.1.52), encoded by HEXB or HEXD or HEXA.
- H2O + keratan sulfate I, degradation product 40 => galactose + keratan sulfate I, degradation product 41 in the lysosome. HMR_7426 (EC 3.1.6.4, 3.2.1.18, 3.2.1.23, 3.4.16.5), encoded by CTSA and GALNS and GLB1 and NEU1.
- H2O + keratan sulfate I, degradation product 41 => (alpha-D-mannosyl)2-beta-D-mannosyl-N-acetylglucosamine + N-acetylglucosamine in the lysosome. HMR_7427 (EC 3.2.1.52), encoded by HEXB or HEXD or HEXA.
- 2 H2O + keratan sulfate I, degradation product 36 => H+ + keratan sulfate I, degradation product 38 + N-acetylglucosamine + sulfate in the lysosome. HMR_7423 (EC 3.2.1.52), encoded by HEXB or HEXD or HEXA.
- 2 H2O + keratan sulfate I, degradation product 33 => H+ + keratan sulfate I, degradation product 35 + N-acetylglucosamine + sulfate in the lysosome. HMR_7418 (EC 3.2.1.52), encoded by HEXB or HEXD or HEXA.
- 2 H2O + keratan sulfate I, degradation product 30 => H+ + keratan sulfate I, degradation product 32 + N-acetylglucosamine + sulfate in the lysosome. HMR_7415 (EC 3.2.1.52), encoded by HEXB or HEXD or HEXA.
- 2 H2O + keratan sulfate I, degradation product 27 => H+ + keratan sulfate I, degradation product 29 + N-acetylglucosamine + sulfate in the lysosome. HMR_7411 (EC 3.2.1.52), encoded by HEXB or HEXD or HEXA.
- 2 H2O + keratan sulfate I, degradation product 24 => H+ + keratan sulfate I, degradation product 26 + N-acetylglucosamine + sulfate in the lysosome. HMR_7407 (EC 3.2.1.52), encoded by HEXB or HEXD or HEXA.
- 2 H2O + keratan sulfate I, degradation product 21 => H+ + keratan sulfate I, degradation product 23 + N-acetylglucosamine + sulfate in the lysosome. HMR_7403 (EC 3.2.1.52), encoded by HEXB or HEXD or HEXA.
- 2 H2O + keratan sulfate I, degradation product 18 => H+ + keratan sulfate I, degradation product 20 + N-acetylglucosamine + sulfate in the lysosome. HMR_7398 (EC 3.2.1.52), encoded by HEXB or HEXD or HEXA.
- 2 H2O + keratan sulfate I, degradation product 15 => H+ + keratan sulfate I, degradation product 17 + N-acetylglucosamine + sulfate in the lysosome. HMR_7395 (EC 3.2.1.52), encoded by HEXB or HEXD or HEXA.
- 2 H2O + keratan sulfate I, degradation product 12 => H+ + keratan sulfate I, degradation product 14 + N-acetylglucosamine + sulfate in the lysosome. HMR_7391 (EC 3.2.1.52), encoded by HEXB or HEXD or HEXA.
- 2 H2O + keratan sulfate I, degradation product 9 => H+ + keratan sulfate I, degradation product 11 + N-acetylglucosamine + sulfate in the lysosome. HMR_7387 (EC 3.2.1.52), encoded by HEXB or HEXD or HEXA.
- 3 H2O + keratan sulfate I, degradation product 6 => H+ + keratan sulfate I, degradation product 8 + 2 N-acetylglucosamine + sulfate in the lysosome. HMR_7382 (EC 3.2.1.52), encoded by HEXB or HEXD or HEXA.
- H2O + keratan sulfate II (core 2-linked) => keratan sulfate II (core 2-linked), degradation product 1 + N-acetylneuraminate in the lysosome. HMR_7455 (EC 3.1.6.4, 3.2.1.18, 3.2.1.23, 3.4.16.5), encoded by CTSA and GALNS and GLB1 and NEU1.
- H2O + keratan sulfate II (core 2-linked), degradation product 1 => H+ + keratan sulfate II (core 2-linked), degradation product 2 + sulfate in the lysosome. HMR_7456 (EC 3.1.6.4, 3.2.1.18, 3.2.1.23, 3.4.16.5), encoded by CTSA and GALNS and GLB1 and NEU1.
- 2 H2O + keratan sulfate II (core 2-linked), degradation product 2 => 2 galactose + keratan sulfate II (core 2-linked), degradation product 3 in the lysosome. HMR_7457 (EC 3.1.6.4, 3.2.1.18, 3.2.1.23, 3.4.16.5), encoded by CTSA and GALNS and GLB1 and NEU1.
- H2O + keratan sulfate II (core 2-linked), degradation product 3 => H+ + keratan sulfate II (core 2-linked), degradation product 4 + sulfate in the lysosome. HMR_7458 (EC 3.1.6.14), encoded by GNS.
- H2O + keratan sulfate II (core 2-linked), degradation product 4 => keratan sulfate II (core 2-linked), degradation product 5 + N-acetylglucosamine in the lysosome. HMR_7460 (EC 3.2.1.52), encoded by HEXB or HEXD or HEXA.
- H2O + keratan sulfate II (core 2-linked), degradation product 5 => galactose + keratan sulfate II (core 2-linked), degradation product 6 in the lysosome. HMR_7461 (EC 3.1.6.4, 3.2.1.18, 3.2.1.23, 3.4.16.5), encoded by CTSA and GALNS and GLB1 and NEU1.
- 2 H2O + keratan sulfate II (core 2-linked), degradation product 6 => H+ + keratan sulfate II (core 2-linked), degradation product 8 + N-acetylglucosamine + sulfate in the lysosome. HMR_7462 (EC 3.2.1.52), encoded by HEXB or HEXD or HEXA.
- H2O + keratan sulfate II (core 2-linked), degradation product 8 => galactose + keratan sulfate II (core 2-linked), degradation product 9 in the lysosome. HMR_7465 (EC 3.1.6.4, 3.2.1.18, 3.2.1.23, 3.4.16.5), encoded by CTSA and GALNS and GLB1 and NEU1.
- H2O + keratan sulfate II (core 2-linked), degradation product 9 => F1alpha + N-acetylglucosamine in the lysosome. HMR_7466 (EC 3.2.1.52), encoded by HEXB or HEXD or HEXA.
- F1alpha + H2O => core 6 + galactose in the lysosome. HMR_7467 (EC 3.1.6.4, 3.2.1.18, 3.2.1.23, 3.4.16.5), encoded by CTSA and GALNS and GLB1 and NEU1.
- core 6 + H2O => N-acetylglucosamine + Tn-antigen in the lysosome. HMR_7468, no gene assigned.
- H+ + Tn-antigen + UDP => [protein]-L-serine + UDP-N-acetyl-D-galactosamine in the lysosome. Alpha-N-Acetylgalactosaminidase (EC 3.2.1.49), encoded by NAGA.
- H+ + Tn-antigen + UDP => UDP-N-acetyl-D-galactosamine + Protein-Linked Serine Or Threonine Residue (O-Glycosylation Site) in the lysosome. N-Acetylgalactosaminidase, Alpha- (EC 3.2.1.49), encoded by NAGA. PMID 2174888, 2551294.
- H2O + keratan sulfate II (core 2-linked), degradation product 6 => H+ + keratan sulfate II (core 2-linked), degradation product 7 + sulfate in the lysosome. HMR_7463 (EC 3.1.6.14), encoded by GNS.
- H2O + keratan sulfate II (core 2-linked), degradation product 7 => keratan sulfate II (core 2-linked), degradation product 8 + N-acetylglucosamine in the lysosome. HMR_7464 (EC 3.2.1.52), encoded by HEXB or HEXD or HEXA.
- 2 H2O + keratan sulfate II (core 2-linked), degradation product 3 => H+ + keratan sulfate II (core 2-linked), degradation product 5 + N-acetylglucosamine + sulfate in the lysosome. HMR_7459 (EC 3.2.1.52), encoded by HEXB or HEXD or HEXA.
- H2O + keratan sulfate II (core 4-linked) => keratan sulfate II (core 4-linked), degradation product 1 + N-acetylneuraminate in the lysosome. HMR_7484 (EC 3.1.6.4, 3.2.1.18, 3.2.1.23, 3.4.16.5), encoded by CTSA and GALNS and GLB1 and NEU1.
- H2O + keratan sulfate II (core 4-linked), degradation product 1 => H+ + keratan sulfate II (core 4-linked), degradation product 2 + sulfate in the lysosome. HMR_7485 (EC 3.1.6.4, 3.2.1.18, 3.2.1.23, 3.4.16.5), encoded by CTSA and GALNS and GLB1 and NEU1.
- 2 H2O + keratan sulfate II (core 4-linked), degradation product 2 => 2 galactose + keratan sulfate II (core 4-linked), degradation product 3 in the lysosome. HMR_7486 (EC 3.1.6.4, 3.2.1.18, 3.2.1.23, 3.4.16.5), encoded by CTSA and GALNS and GLB1 and NEU1.
- H2O + keratan sulfate II (core 4-linked), degradation product 3 => H+ + keratan sulfate II (core 4-linked), degradation product 4 + sulfate in the lysosome. HMR_7487 (EC 3.1.6.14), encoded by GNS.
- 2 H2O + keratan sulfate II (core 4-linked), degradation product 4 => keratan sulfate II (core 2-linked), degradation product 5 + 2 N-acetylglucosamine in the lysosome. HMR_7489 (EC 3.2.1.52), encoded by HEXB or HEXD or HEXA.
- 3 H2O + keratan sulfate II (core 4-linked), degradation product 3 => H+ + keratan sulfate II (core 2-linked), degradation product 5 + 2 N-acetylglucosamine + sulfate in the lysosome. HMR_7488 (EC 3.2.1.52), encoded by HEXB or HEXD or HEXA.

Genes: FUCA2, FUCA1, AGA, ENGASE, CTSA, GALNS, GLB1, NEU1, GNS, HEXB, HEXD, HEXA, NAGA

Subsystem: Keratan sulfate degradation